One subsystem of bin27.fa_assembly.RAST.mdl (vicru93/Community-scale-metabolic-modelling-in-AD), a genome-scale metabolic model of an organism or community that the file does not name: 4 reactions and 12 genes.
The model file names no subsystems; reactions are grouped by the subsystem or pathway that their identifiers have in BiGG, VMH, KEGG or MetaCyc, so a group may be only a fragment of its pathway.

1. acetyl-CoA:oxaloacetate C-acetyltransferase [(pro-S)-carboxymethyl-forming, ADP-phosphorylating], EC 2.3.3.8
   ATP + CoA + Citrate → ADP + Phosphate + Acetyl-CoA + Oxaloacetate  (cytosol)
   Genes: bin27.fa_assembly.RAST.CDS.412 and bin27.fa_assembly.RAST.CDS.413 and bin27.fa_assembly.RAST.CDS.413_mRNA and bin27.fa_assembly.RAST.CDS.412_mRNA

2. Pyruvate:carbon-dioxide ligase (ADP-forming), EC 6.4.1.1
   ATP + Pyruvate + H2CO3 ⇌ ADP + Phosphate + Oxaloacetate + H+  (cytosol)
   Genes: bin27.fa_assembly.RAST.CDS.2119_mRNA and bin27.fa_assembly.RAST.CDS.2119

3. (S)-malate hydro-lyase (fumarate-forming), EC 4.2.1.2
   L-Malate ⇌ H2O + Fumarate  (cytosol)
   Genes: bin27.fa_assembly.RAST.CDS.2629 or bin27.fa_assembly.RAST.CDS.2630

4. 2-oxoglutarate:ferredoxin oxidoreductase (decarboxylating), EC 1.2.7.3
   CoA + 2-Oxoglutarate + 2 Oxidizedferredoxin → CO2 + H+ + Succinyl-CoA + 2 Reducedferredoxin  (cytosol)
   Genes: bin27.fa_assembly.RAST.CDS.2256 and bin27.fa_assembly.RAST.CDS.2257 and bin27.fa_assembly.RAST.CDS.1585 and bin27.fa_assembly.RAST.CDS.1584

Subsystem: Citrate cycle (TCA cycle)